Sulfolipid Biosynthesis in Arabidopsis thaliana
Subsystem of ArabidopsisCoreModel (emilpaulitz/PCM), a genome-scale metabolic model of Arabidopsis thaliana. It holds 10 reactions and 2 genes.
The model file names no subsystems; reactions are grouped by the subsystem or pathway that their identifiers have in BiGG, VMH, KEGG or MetaCyc, so a group may be only a fragment of its pathway.

1. UDP-6-sulfo-6-deoxyglucose sulfohydrolase, EC 3.13.1.1
   H+ + UDP-glucose + Sulfite → H2O + UDP-6-sulfoquinovose  (chloroplast)
   Genes: slr1020

2. sulfoquinovosyltransferase  (n-C16 0), EC 2.4.1.-
   H2O + 1,2-Diacyl-sn-glycerol (dihexadecanoyl, n-C16_0) + UDP-6-sulfoquinovose → H+ + UDP + Sulfoquinovosyldiacylglycerol (n-C16_0)  (chloroplast)
   Genes: slr0384

3. sulfoquinovosyltransferase  (n-C16 1), EC 2.4.1.-
   H2O + 1,2-Diacyl-sn-glycerol (dihexadec-9-enoyl, n-C16_1) + UDP-6-sulfoquinovose → H+ + UDP + Sulfoquinovosyldiacylglycerol (n-C16_1)  (chloroplast)
   Genes: slr0384

4. sulfoquinovosyltransferase  (n-C18 0), EC 2.4.1.-
   H2O + 1,2-Diacyl-sn-glycerol (dioctadecanoyl, n-C18_0) + UDP-6-sulfoquinovose → H+ + UDP + Sulfoquinovosyldiacylglycerol (n-C18_0)  (chloroplast)
   Genes: slr0384

5. sulfoquinovosyltransferase  (n-C18 1), EC 2.4.1.-
   H2O + 1,2-Diacyl-sn-glycerol (dioctadec-11-enoyl, n-C18_1) + UDP-6-sulfoquinovose → H+ + UDP + Sulfoquinovosyldiacylglycerol (n-C18_1)  (chloroplast)
   Genes: slr0384

6. sulfoquinovosyltransferase  (n-C18 1), EC 2.4.1.-
   H2O + 1,2-Diacyl-sn-glycerol (dioctadec-9-enoyl, n-C18_1) + UDP-6-sulfoquinovose → H+ + UDP + Sulfoquinovosyldiacylglycerol (n-C18_1)  (chloroplast)
   Genes: slr0384

7. sulfoquinovosyltransferase  (n-C18 2), EC 2.4.1.-
   H2O + 1,2-Diacyl-sn-glycerol (dioctadec-9-12-dienoyl, n-C18_2) + UDP-6-sulfoquinovose → H+ + UDP + Sulfoquinovosyldiacylglycerol (n-C18_2)  (chloroplast)
   Genes: slr0384

8. sulfoquinovosyltransferase  (n-C18 3), EC 2.4.1.-
   H2O + 1,2-Diacyl-sn-glycerol (dioctadec-6-9-12-trienoyl, n-C18_3) + UDP-6-sulfoquinovose → H+ + UDP + Sulfoquinovosyldiacylglycerol (n-C18_3)  (chloroplast)
   Genes: slr0384

9. sulfoquinovosyltransferase  (n-C18 3), EC 2.4.1.-
   H2O + 1,2-Diacyl-sn-glycerol (dioctadec-9-12-15-trienoyl, n-C18_3) + UDP-6-sulfoquinovose → H+ + UDP + Sulfoquinovosyldiacylglycerol (n-C18_3)  (chloroplast)
   Genes: slr0384

10. sulfoquinovosyltransferase  (n-C18 4), EC 2.4.1.-
   H2O + 1,2-Diacyl-sn-glycerol (dioctadec-6-9-12-15-tetraenoyl, n-C18_4) + UDP-6-sulfoquinovose → H+ + UDP + Sulfoquinovosyldiacylglycerol (n-C18_4)  (chloroplast)
   Genes: slr0384